# Propanoate metabolism - Xanthomonas sp. ISO98C4
KEGG pathway xan00640
Organism: Xanthomonas sp. ISO98C4 (Prokaryotes > Bacteria > other Gammaproteobacteria > Xanthomonas)
Derived from the reference map by orthology, which does not show that the pathway is active here.
Only part of this genome's gene assignments is listed here.
Class: Metabolism > Carbohydrate metabolism

Reactions
  Propenoyl-CoA <=> 3-Hydroxypropionyl-CoA. 3-Hydroxypropionyl-CoA <=> Propenoyl-CoA + H2O (R03045, EC 4.2.1.17). Catalysed by 3-hydroxyacyl-CoA dehydrogenase / enoyl-CoA hydratase / 3-hydroxybutyryl-CoA epimerase: AC801_06730.
  3-Oxopropanoate => Acetyl-CoA. 3-Oxopropanoate + CoA + NAD+ <=> Acetyl-CoA + CO2 + NADH + H+ (R00705, EC 1.2.1.18, 1.2.1.27). Catalysed by malonate-semialdehyde dehydrogenase (acetylating) / methylmalonate-semialdehyde dehydrogenase: AC801_06675.
  3-Oxopropanoate => Acetyl-CoA. 3-Oxopropanoate + CoA + NADP+ <=> Acetyl-CoA + CO2 + NADPH + H+ (R00706, EC 1.2.1.18). Catalysed by malonate-semialdehyde dehydrogenase (acetylating) / methylmalonate-semialdehyde dehydrogenase: AC801_06675.
  2-Methylcitrate => 2-Methyl-trans-aconitate. 2-Methylcitrate <=> 2-Methyl-trans-aconitate + H2O (R11263, EC 4.2.1.117). Catalysed by 2-methylcitrate dehydratase (2-methyl-trans-aconitate forming): AC801_05595.
  (Z)-But-2-ene-1,2,3-tricarboxylate <=> (2S,3R)-3-Hydroxybutane-1,2,3-tricarboxylate. (2S,3R)-3-Hydroxybutane-1,2,3-tricarboxylate <=> (Z)-But-2-ene-1,2,3-tricarboxylate + H2O (R04425, EC 4.2.1.99). Catalysed by aconitate hydratase A / 2-methylisocitrate dehydratase: acnA (AC801_09965).
  (2S,3R)-3-Hydroxybutane-1,2,3-tricarboxylate <=> Succinate. (2S,3R)-3-Hydroxybutane-1,2,3-tricarboxylate <=> Pyruvate + Succinate (R00409, EC 4.1.3.30). Catalysed by methylisocitrate lyase: prpB (AC801_05585).
  Thiamin diphosphate + 2-Oxobutanoate => 2-(alpha-Hydroxypropyl)thiamine diphosphate. 2-Oxobutanoate + Thiamin diphosphate <=> 2-(alpha-Hydroxypropyl)thiamine diphosphate + CO2 (R10996, EC 1.2.4.4). Catalysed by 2-oxoisovalerate dehydrogenase E1 component subunit beta: AC801_02155.
  2-(alpha-Hydroxypropyl)thiamine diphosphate + Enzyme N6-(lipoyl)lysine <=> Enzyme N6-(S-propyldihydrolipoyl)lysine + Thiamin diphosphate (R10997, EC 1.2.4.4). Catalysed by 2-oxoisovalerate dehydrogenase E1 component subunit beta: AC801_02155.
  Enzyme N6-(S-propyldihydrolipoyl)lysine => Enzyme N6-(dihydrolipoyl)lysine + Propanoyl-CoA. Propanoyl-CoA + Enzyme N6-(dihydrolipoyl)lysine <=> CoA + Enzyme N6-(S-propyldihydrolipoyl)lysine (R10998, EC 2.3.1.168). Catalysed by 2-oxoisovalerate dehydrogenase E2 component (dihydrolipoyl transacylase): AC801_02145.
  3-Oxopropanoate <=> beta-Alanine. L-Alanine + 3-Oxopropanoate <=> Pyruvate + beta-Alanine (R00907, EC 2.6.1.18). Catalysed by beta-alanine--pyruvate transaminase: AC801_12650.
  Acetyl-CoA => Malonyl-CoA. ATP + Acetyl-CoA + HCO3- <=> ADP + Orthophosphate + Malonyl-CoA (R00742, EC 6.4.1.2). Catalysed by acetyl-CoA carboxylase carboxyl transferase subunit alpha: AC801_07175; acetyl-CoA carboxylase carboxyl transferase subunit beta: AC801_13520.
  (S)-Methylmalonate semialdehyde => Propanoyl-CoA. (S)-Methylmalonate semialdehyde + CoA + NAD+ <=> Propanoyl-CoA + CO2 + NADH + H+ (R00935, EC 1.2.1.27). Catalysed by malonate-semialdehyde dehydrogenase (acetylating) / methylmalonate-semialdehyde dehydrogenase: AC801_06675.
  Succinate <=> Succinyl-CoA. ATP + Succinate + CoA <=> ADP + Orthophosphate + Succinyl-CoA (R00405, EC 6.2.1.5). Catalysed by succinyl-CoA synthetase alpha subunit: AC801_16110; succinyl-CoA synthetase beta subunit: sucC (AC801_16115).

Modules complete in this genome
  Methylcitrate cycle (M00982)
